poly(3-O-beta-D-glucopyranosyl-N-acetylgalactosamine 1-phosphate) wall teichoic acid biosynthesis in an organism or community that the file does not name
Subsystem of GCA_001077535.2 (dienerlab/2026_strain_course), a genome-scale metabolic model of an organism or community that the file does not name. It holds 4 reactions and 8 genes.

reaction | equation | compartment | EC | gene rule | PMID
rxn00062_c0: ATP phosphohydrolase (protein-secreting) | H2O + ATP => Phosphate + H+ + ADP | cytosol | 7.1.2.2 | CP011968_1_2856 or CP011968_1_3393 or CP011968_1_2414 or CP011968_1_2852 or CP011968_1_3335 or CP011968_1_3454 or CP011968_1_993 | -
rxn00292_c0: UDP-N-acetyl-D-glucosamine 2-epimerase | H2O + UDP-N-acetylglucosamine => UDP + N-Acetyl-D-mannosamine | cytosol | 5.1.3.14 | CP011968_1_1002 | -
rxn00297_c0: UDP-N-acetyl-D-glucosamine 2-epimerase | UDP-N-acetylglucosamine <=> UDP-N-acetyl-D-mannosamine | cytosol | 5.1.3.14 | CP011968_1_1002 | -
rxn01953_c0: N-acetyl-D-mannosamine N-acetylmannosaminohydrolase | H2O + UDP-N-acetyl-D-mannosamine => UDP + N-Acetyl-D-mannosamine | cytosol | 5.1.3.14 | CP011968_1_1002 | -

Genes: CP011968_1_2856, CP011968_1_3393, CP011968_1_2414, CP011968_1_2852, CP011968_1_3335, CP011968_1_3454, CP011968_1_993, CP011968_1_1002